Gut microbiome atlas model msp_0698: Drug metabolism - other enzymes
Organism: Faecalitalea cylindroides (metagenomic species pangenome msp_0698)
8 reactions.
The model file names no subsystems; reactions are grouped by the subsystem or pathway that their identifiers have in BiGG, VMH, KEGG or MetaCyc, so a group may be only a fragment of its pathway.

1. 5'-deoxy-5-fluorocytidine aminohydrolase, EC 3.5.4.5
   NH3 + Doxifluridine => H2O + H+ + 5'-Deoxy-5-fluorocytidine  (cytosol)

2. 5-fluorouridine monophosphate:diphosphate, EC 2.4.2.10
   PRPP + 5-FU => PPi + 5-Fluorouridine monophosphate  (cytosol)

3. ATP:5-fluorouridine 5'-phosphotransferase, EC 2.7.1.48
   ATP + 5-Fluorouridine <=> ADP + 5-Fluorouridine monophosphate  (cytosol)

4. 6-thioinosine 5'-monophosphate:diphosphate, EC 2.4.2.8
   PRPP + Mercaptopurine <=> PPi + 6-Thioinosine 5'-monophosphate  (cytosol)

5. 6-thioinosine 5'-monophosphate:NAD+ oxidoreductase, EC 1.1.1.205
   H2O + NAD + 6-Thioinosine 5'-monophosphate <=> NADH + H+ + 6-Thioxanthine 5'-monophosphate  (cytosol)

6. 6-methylthiopurine 5'-monophosphate ribonucleotide:diphosphate, EC 2.4.2.8
   PRPP + 6-Methylmercaptopurine => PPi + 6-Methylthioinosine-5'-monophosphate  (cytosol)

7. 6-thioguanosine monophosphate:diphosphate, EC 2.4.2.8
   PRPP + Thioguanine <=> PPi + 6-Thioguanosine monophosphate  (cytosol)

8. 6-thioxanthine 5'-monophosphate:L-glutamine amido-ligase, EC 6.3.5.2
   PPi + AMP + L-Glutamate + H+ + 6-Thioguanosine monophosphate => H2O + ATP + L-Glutamine + 6-Thioxanthine 5'-monophosphate  (cytosol)